Pathway: Biotin metabolism - Staphylococcus aureus subsp. aureus ST398 (MRSA)
KEGG pathway sug00780
Organism: Staphylococcus aureus subsp. aureus ST398 (MRSA) (Prokaryotes > Bacteria > Bacilli > Staphylococcus)
Derived from the reference map by orthology, which does not show that the pathway is active here.
Class: Metabolism > Metabolism of cofactors and vitamins

Biotin (vitamin H or vitamin B7) is the essential cofactor of biotin-dependent carboxylases, such as pyruvate carboxylase and acetyl-CoA carboxylase. Mammals cannot synthesize biotin, while in bacteria, fungi, and plants it is synthesized from pimelate thioester through different pathways. In E. coli and many organisms, pimelate thioester is derived from malonyl-ACP. The pathway starts with the methylation to malonyl-ACP methyl ester, followed by the fatty acid chain elongation cycle to form pimeloyl-ACP methyl ester, which is then demethylated to form pimeloyl-ACP. Pimeloyl-ACP is converted to biotin through the final four steps in the biotin bicyclic ring assembly, which are conserved among biotin-producing organisms. In B. subtilis, biotin is derived from pimeloyl-ACP formed by oxidative cleavage of long-chain acyl-ACPs. Some bacteria synthesize biotin from pimeloyl-CoA derived from pimelate. Biotin is covalently attached to biotin-dependent carboxylase by biotin protein ligase, also known as holocarboxylase synthase in mammals, to form an active holocarboxylase. After degradation of the biotinylated carboxylase into biocytin, it is further degraded by biotinidase to release free biotin, which is recycled in holocarboxylase synthesis. Biotin is catabolized by beta-oxidation of the valeric acid side chain or oxidation of sulfur in the heterocyclic ring.

Biotin biosynthesis, pimeloyl-ACP/CoA => biotin (module M00123, complete in this genome):
1) Pimeloyl-[acyl-carrier protein] => 8-Amino-7-oxononanoate. Pimeloyl-[acyl-carrier protein] + L-Alanine <=> 8-Amino-7-oxononanoate + Acyl-carrier protein + CO2 (R10124, EC 2.3.1.47). Catalysed by 8-amino-7-oxononanoate synthase: SAPIG2477.
2) New starting compound: Pimeloyl-CoA => 8-Amino-7-oxononanoate. Pimeloyl-CoA + L-Alanine <=> 8-Amino-7-oxononanoate + CoA + CO2 (R03210, EC 2.3.1.47). Catalysed by 8-amino-7-oxononanoate synthase: SAPIG2477.
3) 8-Amino-7-oxononanoate => 7,8-Diaminononanoate. S-Adenosyl-L-methionine + 8-Amino-7-oxononanoate <=> S-Adenosyl-4-methylthio-2-oxobutanoate + 7,8-Diaminononanoate (R03231, EC 2.6.1.62). Catalysed by adenosylmethionine---8-amino-7-oxononanoate aminotransferase: bioA (SAPIG2479).
4) 7,8-Diaminononanoate => Dethiobiotin. ATP + 7,8-Diaminononanoate + CO2 <=> ADP + Orthophosphate + Dethiobiotin (R03182, EC 6.3.3.3). Catalysed by dethiobiotin synthetase: bioD (SAPIG2480).
5) Dethiobiotin => Biotin. Dethiobiotin + Sulfur donor + 2 S-Adenosyl-L-methionine + 2 e- + 2 H+ <=> Biotin + 2 L-Methionine + 2 5'-Deoxyadenosine (R01078, EC 2.8.1.6). Catalysed by biotin synthase: bioB (SAPIG2478).

Pimeloyl-ACP biosynthesis, BioC-BioH pathway, malonyl-ACP => pimeloyl-ACP (module M00572, partly present):
1) Malonyl-[acyl-carrier protein] => Malonyl-[acp] methyl ester. Reaction R09543. No gene is listed for this step.
2) Malonyl-[acp] methyl ester => 3-Ketoglutaryl-[acp] methyl ester. Malonyl-[acp] methyl ester + Malonyl-[acyl-carrier protein] <=> 3-Ketoglutaryl-[acp] methyl ester + CO2 + Acyl-carrier protein (R10115, EC 2.3.1.179). Catalysed by 3-oxoacyl-[acyl-carrier-protein] synthase II: fabF (SAPIG0980).
3) 3-Ketoglutaryl-[acp] methyl ester => 3-Hydroxyglutaryl-[acp] methyl ester. 3-Ketoglutaryl-[acp] methyl ester + NADPH + H+ <=> 3-Hydroxyglutaryl-[acp] methyl ester + NADP+ (R10116, EC 1.1.1.100). Catalysed by 3-oxoacyl-[acyl-carrier protein] reductase: fabG (SAPIG1230), SAPIG1282.
4) 3-Hydroxyglutaryl-[acp] methyl ester => Enoylglutaryl-[acp] methyl ester. 3-Hydroxyglutaryl-[acp] methyl ester <=> Enoylglutaryl-[acp] methyl ester + H2O (R10117, EC 4.2.1.59). Catalysed by 3-hydroxyacyl-[acyl-carrier-protein] dehydratase: fabZ (SAPIG2141).
5) Enoylglutaryl-[acp] methyl ester => Glutaryl-[acp] methyl ester. Enoylglutaryl-[acp] methyl ester + NADPH + H+ <=> Glutaryl-[acp] methyl ester + NADP+ (R10118, EC 1.3.1.10). Catalysed by enoyl-[acyl-carrier protein] reductase I: SAPIG1006.
6) Glutaryl-[acp] methyl ester => 3-Ketopimeloyl-[acp] methyl ester. Glutaryl-[acp] methyl ester + Malonyl-[acyl-carrier protein] <=> 3-Ketopimeloyl-[acp] methyl ester + CO2 + Acyl-carrier protein (R10119, EC 2.3.1.179). Catalysed by 3-oxoacyl-[acyl-carrier-protein] synthase II: fabF.
7) 3-Ketopimeloyl-[acp] methyl ester => 3-Hydroxypimeloyl-[acp] methyl ester. 3-Ketopimeloyl-[acp] methyl ester + NADPH + H+ <=> 3-Hydroxypimeloyl-[acp] methyl ester + NADP+ (R10120, EC 1.1.1.100). Catalysed by 3-oxoacyl-[acyl-carrier protein] reductase: fabG, SAPIG1282.
8) 3-Hydroxypimeloyl-[acp] methyl ester => Enoylpimeloyl-[acp] methyl ester. 3-Hydroxypimeloyl-[acp] methyl ester <=> Enoylpimeloyl-[acp] methyl ester + H2O (R10121, EC 4.2.1.59). Catalysed by 3-hydroxyacyl-[acyl-carrier-protein] dehydratase: fabZ.
9) Enoylpimeloyl-[acp] methyl ester => Pimeloyl-[acyl-carrier protein] methyl ester. Enoylpimeloyl-[acp] methyl ester + NADPH + H+ <=> Pimeloyl-[acyl-carrier protein] methyl ester + NADP+ (R10122, EC 1.3.1.10). Catalysed by enoyl-[acyl-carrier protein] reductase I: SAPIG1006.
10) Pimeloyl-[acyl-carrier protein] methyl ester => Pimeloyl-[acyl-carrier protein]. Reaction R09725. No gene is listed for this step.

Further reactions:
  Pimelate => Pimeloyl-CoA. ATP + Pimelate + CoA <=> AMP + Diphosphate + Pimeloyl-CoA (R03209, EC 6.2.1.14). Catalysed by 6-carboxyhexanoate--CoA ligase: SAPIG2476.
  8-Amino-7-(carboxyamino)nonanoate => Dethiobiotin. 8-Amino-7-(carboxyamino)nonanoate + ATP <=> Dethiobiotin + ADP + Orthophosphate (R12934, EC 6.3.3.3). Catalysed by dethiobiotin synthetase: bioD.
  Biotin => Biotinyl-5'-AMP. ATP + Biotin <=> Diphosphate + Biotinyl-5'-AMP (R01074, EC 6.3.4.15). Catalysed by BirA family transcriptional regulator, biotin operon repressor / biotin---[acetyl-CoA-carboxylase] ligase: SAPIG1456.
  Biotinyl-5'-AMP => Holo-[carboxylase]. Biotinyl-5'-AMP + Apo-[carboxylase] <=> AMP + Holo-[carboxylase] (R05145, EC 6.3.4.15). Catalysed by BirA family transcriptional regulator, biotin operon repressor / biotin---[acetyl-CoA-carboxylase] ligase: SAPIG1456.

Modules complete in this genome:
  Biotin biosynthesis, pimeloyl-ACP/CoA => biotin (M00123)
  Biotin biosynthesis, BioW pathway, pimelate => pimeloyl-CoA => biotin (M00577)
